Pentose phosphate pathway in Bacillus cereus HuA2 9
Subsystem of AGORA2 Bacillus cereus HuA2 9, a genome-scale metabolic model of Bacillus cereus HuA2 9, version 2.01. It holds 20 reactions and 30 genes.

1. Deoxyribokinase, EC 2.7.1.15
   ATP + 2-deoxy-D-ribose -> 2-deoxy-D-ribose 5-phosphate(2-) + ADP + H+  (cytosol)
   Genes: WP_002134392.1 or IG9_RS21235

2. 2-Deoxy-D-ribose-5-phosphate acetaldehyde-lyase, EC 4.1.2.4
   2-deoxy-D-ribose 5-phosphate(2-) <-> Acetaldehyde + Glyceraldehyde 3-phosphate  (cytosol)
   Genes: IG9_RS15510

3. Transaldolase, EC 2.2.1.2
   Glyceraldehyde 3-phosphate + Sedoheptulose 7-phosphate <-> D-Erythrose 4-phosphate + D-Fructose 6-phosphate  (cytosol)
   Genes: 1053204.3.4336_41.peg

4. Sedoheptulose 1,7-bisphosphate D-glyceraldehyde-3-phosphate-lyase, EC 4.1.2.13
   Sedoheptulose 1,7-bisphosphate <-> Dihydroxyacetone phosphate + D-Erythrose 4-phosphate  (cytosol)
   Genes: IG9_RS25010

5. Transketolase, EC 2.2.1.1
   D-Erythrose 4-phosphate + D-xylulose 5-phosphate(2-) <-> D-Fructose 6-phosphate + Glyceraldehyde 3-phosphate  (cytosol)
   Genes: 1053204.3.1244_42.peg

6. D-xylulose-5-phosphate:thiamin diphosphate glycolaldehydetransferase
   H+ + Thiamine diphosphate + D-xylulose 5-phosphate(2-) <-> alpha,beta-Dihydroxyethyl-ThDP + Glyceraldehyde 3-phosphate  (cytosol)
   Genes: WP_016092299.1

7. Transketolase, EC 2.2.1.1
   alpha-D-Ribose 5-phosphate + D-xylulose 5-phosphate(2-) <-> Glyceraldehyde 3-phosphate + Sedoheptulose 7-phosphate  (cytosol)
   Genes: 1053204.3.1244_42.peg

8. ATPSedoheptulose 7-phosphate 1-phosphotransferase, EC 2.7.1.11
   ATP + Sedoheptulose 7-phosphate -> ADP + H+ + Sedoheptulose 1,7-bisphosphate  (cytosol)
   Genes: IG9_RS10885 or (WP_002009621.1 or IG9_RS25915 or IG9_RS25910)

9. 2-Deoxy-D-Ribose 1-Phosphate 1, 5-Phosphomutase Ec:5.4.2.7
   2-Deoxy-D-ribose 1-phosphate <-> 2-deoxy-D-ribose 5-phosphate(2-)  (cytosol)
   Genes: (WP_002014935.1 or IG9_RS08445) or (IG9_RS13740 or WP_002012651.1)

10. gluconokinase, EC 2.7.1.12
   ATP + D-gluconate -> 6-Phospho-D-gluconate + ADP + H+  (cytosol)
   Genes: IG9_RS13870 or IG9_RS13870

11. Phosphogluconate Dehydrogenase, EC 1.1.1.351, 1.1.1.44
   6-Phospho-D-gluconate + NADP+ -> CO2 + NADPH + D-ribulose 5-phosphate(2-)  (cytosol)
   Genes: 1053204.3.2824_18.peg

12. Ribulose 5-Phosphate 3-Epimerase, EC 5.1.3.1
   D-ribulose 5-phosphate(2-) <-> D-xylulose 5-phosphate(2-)  (cytosol)
   Genes: (IG9_RS07300 or WP_002014505.1) or (WP_016093063.1 or IG9_RS18640)

13. Ribose-5-Phosphate Isomerase, EC 5.3.1.6
   alpha-D-Ribose 5-phosphate <-> D-ribulose 5-phosphate(2-)  (cytosol)
   Genes: 1053204.3.265_39.peg or 1053204.3.5107_40.peg

14. beta-D-Glucose:NAD+ 1-oxoreductase, EC 1.1.1.47
   beta D-glucose + NAD+ <-> Gluconolactone + H+ + NADH  (cytosol)
   Genes: 1053204.3.1643_16.peg or 1053204.3.2373_16.peg

15. beta-D-Glucose:NADP+ 1-oxoreductase, EC 1.1.1.47
   beta D-glucose + NADP+ <-> Gluconolactone + H+ + NADPH  (cytosol)
   Genes: 1053204.3.1643_16.peg or 1053204.3.2373_16.peg

16. 6-Phosphogluconolactonase, EC 3.1.1.31
   6-phospho-D-glucono-1,5-lactone + H2O -> 6-Phospho-D-gluconate + H+  (cytosol)
   Genes: 1053204.3.1332_32.peg

17. Phosphopentomutase, EC 5.4.2.-, 5.4.2.2, 5.4.2.7
   alpha-D-Ribose 1-phosphate <-> alpha-D-Ribose 5-phosphate  (cytosol)
   Genes: (WP_002014935.1 or IG9_RS08445) or (IG9_RS13740 or WP_002012651.1)

18. Phosphoribosylpyrophosphate Synthetase, EC 2.7.6.1
   ATP + alpha-D-Ribose 5-phosphate <-> AMP + H+ + 5-Phospho-alpha-D-ribose 1-diphosphate  (cytosol)
   Genes: IG9_RS26070 or WP_002091580.1

19. Ribokinase, EC 2.7.1.15
   ATP + D-ribose -> ADP + H+ + alpha-D-Ribose 5-phosphate  (cytosol)
   Genes: IG9_RS21235 or WP_002134392.1

20. D-Ribulokinase, EC 2.7.1.47
   ATP + D-ribulose -> ADP + H+ + D-ribulose 5-phosphate(2-)  (cytosol)
   Genes: IG9_RS22415 or WP_016093422.1

Genes: WP_002134392.1, IG9_RS21235, IG9_RS15510, IG9_RS25010, 1053204.3.2824_18.peg, IG9_RS13870, 1053204.3.1643_16.peg, 1053204.3.2373_16.peg, IG9_RS10885, WP_002009621.1, IG9_RS25915, IG9_RS25910, 1053204.3.1332_32.peg, WP_002014935.1, IG9_RS08445, IG9_RS13740, WP_002012651.1, IG9_RS26070, WP_002091580.1, IG9_RS22415, WP_016093422.1, IG9_RS07300, WP_002014505.1, WP_016093063.1, IG9_RS18640, 1053204.3.265_39.peg, 1053204.3.5107_40.peg, 1053204.3.4336_41.peg, WP_016092299.1, 1053204.3.1244_42.peg